A KEGG organism pathway
Organism: Escherichia coli O25b:K100:H4-ST131 EC958 (UPEC) (Prokaryotes > Bacteria > Enterobacteria > Escherichia)
Derived from the reference map by orthology, which does not show that the pathway is active here.

Reaction sequence 1
1. Acetyl-[acyl-carrier protein] + Malonyl-[acyl-carrier protein] => Acetoacetyl-[acp]. Acetyl-[acyl-carrier protein] + Malonyl-[acyl-carrier protein] <=> Acetoacetyl-[acp] + CO2 + Acyl-carrier protein (R04355, EC 2.3.1.179, 2.3.1.41). Catalysed by 3-oxoacyl-[acyl-carrier-protein] synthase I: fabB (EC958_2658); 3-oxoacyl-[acyl-carrier-protein] synthase II: fabF (EC958_1291).
2. Acetoacetyl-[acp] <=> (3R)-3-Hydroxybutanoyl-[acyl-carrier protein]. (3R)-3-Hydroxybutanoyl-[acyl-carrier protein] + NADP+ <=> Acetoacetyl-[acp] + NADPH + H+ (R04533, EC 1.1.1.100). Catalysed by 3-oxoacyl-[acyl-carrier protein] reductase: fabG (EC958_1289).
3. (3R)-3-Hydroxybutanoyl-[acyl-carrier protein] <=> But-2-enoyl-[acyl-carrier protein]. (3R)-3-Hydroxybutanoyl-[acyl-carrier protein] <=> But-2-enoyl-[acyl-carrier protein] + H2O (R04428, EC 4.2.1.59). Catalysed by 3-hydroxyacyl-[acyl-carrier protein] dehydratase / trans-2-decenoyl-[acyl-carrier protein] isomerase: fabA (EC958_1158); 3-hydroxyacyl-[acyl-carrier-protein] dehydratase: fabZ (EC958_0326).
4. But-2-enoyl-[acyl-carrier protein] <=> Butyryl-[acp]. Butyryl-[acp] + NAD+ <=> But-2-enoyl-[acyl-carrier protein] + NADH + H+ (R04429, EC 1.3.1.9). Catalysed by enoyl-[acyl-carrier protein] reductase I: fabI (EC958_1622). Alternatively: Butyryl-[acp] + NADP+ <=> But-2-enoyl-[acyl-carrier protein] + NADPH + H+ (R04430, EC 1.3.1.10). Catalysed by enoyl-[acyl-carrier protein] reductase I: fabI.
5. Butyryl-[acp] + Malonyl-[acyl-carrier protein] => 3-Oxohexanoyl-[acp]. Butyryl-[acp] + Malonyl-[acyl-carrier protein] <=> 3-Oxohexanoyl-[acp] + CO2 + Acyl-carrier protein (R04952, EC 2.3.1.179, 2.3.1.41). Catalysed by 3-oxoacyl-[acyl-carrier-protein] synthase I: fabB; 3-oxoacyl-[acyl-carrier-protein] synthase II: fabF.
6. 3-Oxohexanoyl-[acp] <=> (3R)-3-Hydroxyhexanoyl-[acyl-carrier protein]. (3R)-3-Hydroxyhexanoyl-[acyl-carrier protein] + NADP+ <=> 3-Oxohexanoyl-[acp] + NADPH + H+ (R04953, EC 1.1.1.100). Catalysed by 3-oxoacyl-[acyl-carrier protein] reductase: fabG.
7. (3R)-3-Hydroxyhexanoyl-[acyl-carrier protein] <=> trans-Hex-2-enoyl-[acp]. (3R)-3-Hydroxyhexanoyl-[acyl-carrier protein] <=> trans-Hex-2-enoyl-[acp] + H2O (R04954, EC 4.2.1.59). Catalysed by 3-hydroxyacyl-[acyl-carrier protein] dehydratase / trans-2-decenoyl-[acyl-carrier protein] isomerase: fabA; 3-hydroxyacyl-[acyl-carrier-protein] dehydratase: fabZ.
8. trans-Hex-2-enoyl-[acp] <=> Hexanoyl-[acp]. Hexanoyl-[acp] + NAD+ <=> trans-Hex-2-enoyl-[acp] + NADH + H+ (R04955, EC 1.3.1.9). Catalysed by enoyl-[acyl-carrier protein] reductase I: fabI. Alternatively: Hexanoyl-[acp] + NADP+ <=> trans-Hex-2-enoyl-[acp] + NADPH + H+ (R04956, EC 1.3.1.10). Catalysed by enoyl-[acyl-carrier protein] reductase I: fabI.
9. Hexanoyl-[acp] + Malonyl-[acyl-carrier protein] => 3-Oxooctanoyl-[acp]. Hexanoyl-[acp] + Malonyl-[acyl-carrier protein] <=> 3-Oxooctanoyl-[acp] + CO2 + Acyl-carrier protein (R04957, EC 2.3.1.179, 2.3.1.41). Catalysed by 3-oxoacyl-[acyl-carrier-protein] synthase I: fabB; 3-oxoacyl-[acyl-carrier-protein] synthase II: fabF.
10. 3-Oxooctanoyl-[acp] <=> (3R)-3-Hydroxyoctanoyl-[acyl-carrier protein]. (3R)-3-Hydroxyoctanoyl-[acyl-carrier protein] + NADP+ <=> 3-Oxooctanoyl-[acp] + NADPH + H+ (R04536, EC 1.1.1.100). Catalysed by 3-oxoacyl-[acyl-carrier protein] reductase: fabG.
11. (3R)-3-Hydroxyoctanoyl-[acyl-carrier protein] <=> trans-Oct-2-enoyl-[acp]. (3R)-3-Hydroxyoctanoyl-[acyl-carrier protein] <=> trans-Oct-2-enoyl-[acp] + H2O (R04537, EC 4.2.1.59). Catalysed by 3-hydroxyacyl-[acyl-carrier protein] dehydratase / trans-2-decenoyl-[acyl-carrier protein] isomerase: fabA; 3-hydroxyacyl-[acyl-carrier-protein] dehydratase: fabZ.
12. trans-Oct-2-enoyl-[acp] <=> Octanoyl-[acp]. Octanoyl-[acp] + NAD+ <=> trans-Oct-2-enoyl-[acp] + NADH + H+ (R04958, EC 1.3.1.9). Catalysed by enoyl-[acyl-carrier protein] reductase I: fabI. Alternatively: Octanoyl-[acp] + NADP+ <=> trans-Oct-2-enoyl-[acp] + NADPH + H+ (R04959, EC 1.3.1.10). Catalysed by enoyl-[acyl-carrier protein] reductase I: fabI.
13. Octanoyl-[acp] + Malonyl-[acyl-carrier protein] => 3-Oxodecanoyl-[acp]. Octanoyl-[acp] + Malonyl-[acyl-carrier protein] <=> 3-Oxodecanoyl-[acp] + CO2 + Acyl-carrier protein (R04960, EC 2.3.1.179, 2.3.1.41). Catalysed by 3-oxoacyl-[acyl-carrier-protein] synthase I: fabB; 3-oxoacyl-[acyl-carrier-protein] synthase II: fabF.
14. 3-Oxodecanoyl-[acp] <=> (3R)-3-Hydroxydecanoyl-[acyl-carrier protein]. (3R)-3-Hydroxydecanoyl-[acyl-carrier protein] + NADP+ <=> 3-Oxodecanoyl-[acp] + NADPH (R04534, EC 1.1.1.100). Catalysed by 3-oxoacyl-[acyl-carrier protein] reductase: fabG.
15. (3R)-3-Hydroxydecanoyl-[acyl-carrier protein] <=> trans-Dec-2-enoyl-[acp]. (3R)-3-Hydroxydecanoyl-[acyl-carrier protein] <=> trans-Dec-2-enoyl-[acp] + H2O (R04535, EC 4.2.1.59). Catalysed by 3-hydroxyacyl-[acyl-carrier protein] dehydratase / trans-2-decenoyl-[acyl-carrier protein] isomerase: fabA; 3-hydroxyacyl-[acyl-carrier-protein] dehydratase: fabZ.
16. trans-Dec-2-enoyl-[acp] <=> Decanoyl-[acp]. Decanoyl-[acp] + NAD+ <=> trans-Dec-2-enoyl-[acp] + NADH + H+ (R04961, EC 1.3.1.9). Catalysed by enoyl-[acyl-carrier protein] reductase I: fabI. Alternatively: Decanoyl-[acp] + NADP+ <=> trans-Dec-2-enoyl-[acp] + NADPH + H+ (R04962, EC 1.3.1.10). Catalysed by enoyl-[acyl-carrier protein] reductase I: fabI.
17. Decanoyl-[acp] + Malonyl-[acyl-carrier protein] => 3-Oxododecanoyl-[acp]. Decanoyl-[acp] + Malonyl-[acyl-carrier protein] <=> 3-Oxododecanoyl-[acp] + CO2 + Acyl-carrier protein (R04963, EC 2.3.1.179, 2.3.1.41). Catalysed by 3-oxoacyl-[acyl-carrier-protein] synthase I: fabB; 3-oxoacyl-[acyl-carrier-protein] synthase II: fabF.
18. 3-Oxododecanoyl-[acp] <=> (3R)-3-Hydroxydodecanoyl-[acyl-carrier protein]. (3R)-3-Hydroxydodecanoyl-[acyl-carrier protein] + NADP+ <=> 3-Oxododecanoyl-[acp] + NADPH + H+ (R04964, EC 1.1.1.100). Catalysed by 3-oxoacyl-[acyl-carrier protein] reductase: fabG.
19. (3R)-3-Hydroxydodecanoyl-[acyl-carrier protein] <=> trans-Dodec-2-enoyl-[acp]. (3R)-3-Hydroxydodecanoyl-[acyl-carrier protein] <=> trans-Dodec-2-enoyl-[acp] + H2O (R04965, EC 4.2.1.59). Catalysed by 3-hydroxyacyl-[acyl-carrier protein] dehydratase / trans-2-decenoyl-[acyl-carrier protein] isomerase: fabA; 3-hydroxyacyl-[acyl-carrier-protein] dehydratase: fabZ.
20. trans-Dodec-2-enoyl-[acp] <=> Dodecanoyl-[acyl-carrier protein]. Dodecanoyl-[acyl-carrier protein] + NAD+ <=> trans-Dodec-2-enoyl-[acp] + NADH + H+ (R04724, EC 1.3.1.9). Catalysed by enoyl-[acyl-carrier protein] reductase I: fabI. Alternatively: Dodecanoyl-[acyl-carrier protein] + NADP+ <=> trans-Dodec-2-enoyl-[acp] + NADPH + H+ (R04725, EC 1.3.1.10). Catalysed by enoyl-[acyl-carrier protein] reductase I: fabI.
21. Dodecanoyl-[acyl-carrier protein] + Malonyl-[acyl-carrier protein] => 3-Oxotetradecanoyl-[acp]. Dodecanoyl-[acyl-carrier protein] + Malonyl-[acyl-carrier protein] <=> 3-Oxotetradecanoyl-[acp] + CO2 + Acyl-carrier protein (R04726, EC 2.3.1.179, 2.3.1.41). Catalysed by 3-oxoacyl-[acyl-carrier-protein] synthase I: fabB; 3-oxoacyl-[acyl-carrier-protein] synthase II: fabF.
22. 3-Oxotetradecanoyl-[acp] <=> (3R)-3-Hydroxytetradecanoyl-[acyl-carrier protein]. (3R)-3-Hydroxytetradecanoyl-[acyl-carrier protein] + NADP+ <=> 3-Oxotetradecanoyl-[acp] + NADPH + H+ (R04566, EC 1.1.1.100). Catalysed by 3-oxoacyl-[acyl-carrier protein] reductase: fabG.
23. (3R)-3-Hydroxytetradecanoyl-[acyl-carrier protein] <=> trans-Tetradec-2-enoyl-[acp]. (3R)-3-Hydroxytetradecanoyl-[acyl-carrier protein] <=> trans-Tetradec-2-enoyl-[acp] + H2O (R04568, EC 4.2.1.59). Catalysed by 3-hydroxyacyl-[acyl-carrier protein] dehydratase / trans-2-decenoyl-[acyl-carrier protein] isomerase: fabA; 3-hydroxyacyl-[acyl-carrier-protein] dehydratase: fabZ.
24. trans-Tetradec-2-enoyl-[acp] <=> Tetradecanoyl-[acp]. Tetradecanoyl-[acp] + NAD+ <=> trans-Tetradec-2-enoyl-[acp] + NADH + H+ (R04966, EC 1.3.1.9). Catalysed by enoyl-[acyl-carrier protein] reductase I: fabI. Alternatively: Tetradecanoyl-[acp] + NADP+ <=> trans-Tetradec-2-enoyl-[acp] + NADPH + H+ (R04967, EC 1.3.1.10). Catalysed by enoyl-[acyl-carrier protein] reductase I: fabI.
25. Tetradecanoyl-[acp] + Malonyl-[acyl-carrier protein] => 3-Oxohexadecanoyl-[acp]. Tetradecanoyl-[acp] + Malonyl-[acyl-carrier protein] <=> 3-Oxohexadecanoyl-[acp] + CO2 + Acyl-carrier protein (R04968, EC 2.3.1.179, 2.3.1.41). Catalysed by 3-oxoacyl-[acyl-carrier-protein] synthase I: fabB; 3-oxoacyl-[acyl-carrier-protein] synthase II: fabF.
26. 3-Oxohexadecanoyl-[acp] <=> (3R)-3-Hydroxypalmitoyl-[acyl-carrier protein]. (3R)-3-Hydroxypalmitoyl-[acyl-carrier protein] + NADP+ <=> 3-Oxohexadecanoyl-[acp] + NADPH + H+ (R04543, EC 1.1.1.100). Catalysed by 3-oxoacyl-[acyl-carrier protein] reductase: fabG.
27. (3R)-3-Hydroxypalmitoyl-[acyl-carrier protein] <=> trans-Hexadec-2-enoyl-[acp]. (3R)-3-Hydroxypalmitoyl-[acyl-carrier protein] <=> trans-Hexadec-2-enoyl-[acp] + H2O (R04544, EC 4.2.1.59). Catalysed by 3-hydroxyacyl-[acyl-carrier protein] dehydratase / trans-2-decenoyl-[acyl-carrier protein] isomerase: fabA; 3-hydroxyacyl-[acyl-carrier-protein] dehydratase: fabZ.
28. trans-Hexadec-2-enoyl-[acp] <=> Hexadecanoyl-[acp]. Hexadecanoyl-[acp] + NAD+ <=> trans-Hexadec-2-enoyl-[acp] + NADH + H+ (R04969, EC 1.3.1.9). Catalysed by enoyl-[acyl-carrier protein] reductase I: fabI. Alternatively: Hexadecanoyl-[acp] + NADP+ <=> trans-Hexadec-2-enoyl-[acp] + NADPH + H+ (R04970, EC 1.3.1.10). Catalysed by enoyl-[acyl-carrier protein] reductase I: fabI.

Reaction sequence 2 (genes listed for only part of it)
1. Acetyl-CoA <=> Malonyl-CoA. ATP + Acetyl-CoA + HCO3- <=> ADP + Orthophosphate + Malonyl-CoA (R00742, EC 6.4.1.2). Catalysed by acetyl-CoA carboxylase, biotin carboxylase subunit: accC (EC958_3648); acetyl-CoA carboxylase carboxyl transferase subunit alpha: accA (EC958_0331); acetyl-CoA carboxylase carboxyl transferase subunit beta: accD (EC958_2651); acetyl-CoA carboxylase biotin carboxyl carrier protein: accB (EC958_3647).
2. Malonyl-CoA => Malonyl-[acyl-carrier protein]. Malonyl-CoA + Acyl-carrier protein <=> CoA + Malonyl-[acyl-carrier protein] (R01626, EC 2.3.1.39). Catalysed by [acyl-carrier-protein] S-malonyltransferase: fabD (EC958_1288).
3. From the substrate of step 1: Acetyl-CoA => Acetyl-[acyl-carrier protein]. Reaction R01624. No gene is listed for this step.
4. Acetyl-[acyl-carrier protein] + Malonyl-[acyl-carrier protein] => Acetoacetyl-[acp]. Reaction R04355 (fabB, fabF), as in step 1 of reaction sequence 1.
Alternative to steps 3-4: Acetyl-CoA + Malonyl-[acyl-carrier protein] => Acetoacetyl-[acp]. Acetyl-CoA + Malonyl-[acyl-carrier protein] <=> Acetoacetyl-[acp] + CoA + CO2 (R10707, EC 2.3.1.180). Catalysed by 3-oxoacyl-[acyl-carrier-protein] synthase III: fabH (EC958_1287), EC958_1498.

Further reactions
Hexadecanoic acid => Palmitoyl-CoA. ATP + Hexadecanoic acid + CoA <=> AMP + Palmitoyl-CoA + Diphosphate (R01280, EC 6.2.1.3). Catalysed by long-chain-fatty-acid---CoA ligase: fadD (EC958_2023).
Acyl-[acyl-carrier protein] + Malonyl-[acyl-carrier protein] => 3-Oxoacyl-[acyl-carrier protein]. Acyl-[acyl-carrier protein] + Malonyl-[acyl-carrier protein] <=> 3-Oxoacyl-[acyl-carrier protein] + CO2 + Acyl-carrier protein (R02768, EC 2.3.1.179, 2.3.1.41). Catalysed by 3-oxoacyl-[acyl-carrier-protein] synthase I: fabB; 3-oxoacyl-[acyl-carrier-protein] synthase II: fabF.
3-Oxoacyl-[acyl-carrier protein] <=> (3R)-3-Hydroxyacyl-[acyl-carrier protein]. (3R)-3-Hydroxyacyl-[acyl-carrier protein] + NADP+ <=> 3-Oxoacyl-[acyl-carrier protein] + NADPH + H+ (R02767, EC 1.1.1.100). Catalysed by 3-oxoacyl-[acyl-carrier protein] reductase: fabG.
(3R)-3-Hydroxyacyl-[acyl-carrier protein] <=> trans-2,3-Dehydroacyl-[acyl-carrier protein]. (3R)-3-Hydroxyacyl-[acyl-carrier protein] <=> trans-2,3-Dehydroacyl-[acyl-carrier protein] + H2O (R10208, EC 4.2.1.59). Catalysed by 3-hydroxyacyl-[acyl-carrier protein] dehydratase / trans-2-decenoyl-[acyl-carrier protein] isomerase: fabA; 3-hydroxyacyl-[acyl-carrier-protein] dehydratase: fabZ.
trans-2,3-Dehydroacyl-[acyl-carrier protein] <=> Acyl-[acyl-carrier protein]. Acyl-[acyl-carrier protein] + NAD+ <=> trans-2,3-Dehydroacyl-[acyl-carrier protein] + NADH + H+ (R01403, EC 1.3.1.9). Catalysed by enoyl-[acyl-carrier protein] reductase I: fabI.
trans-2,3-Dehydroacyl-[acyl-carrier protein] <=> Acyl-[acyl-carrier protein]. Acyl-[acyl-carrier protein] + NADP+ <=> trans-2,3-Dehydroacyl-[acyl-carrier protein] + NADPH + H+ (R01404, EC 1.3.1.10). Catalysed by enoyl-[acyl-carrier protein] reductase I: fabI.
Hexadecanoyl-[acp] + Malonyl-[acyl-carrier protein] => 3-Oxostearoyl-[acp]. Hexadecanoyl-[acp] + Malonyl-[acyl-carrier protein] <=> 3-Oxostearoyl-[acp] + Acyl-carrier protein + CO2 (R07762, EC 2.3.1.179, 2.3.1.41). Catalysed by 3-oxoacyl-[acyl-carrier-protein] synthase I: fabB; 3-oxoacyl-[acyl-carrier-protein] synthase II: fabF.
3-Oxostearoyl-[acp] <=> (3R)-3-Hydroxyoctadecanoyl-[acyl-carrier protein]. 3-Oxostearoyl-[acp] + NADPH + H+ <=> (3R)-3-Hydroxyoctadecanoyl-[acyl-carrier protein] + NADP+ (R07763, EC 1.1.1.100). Catalysed by 3-oxoacyl-[acyl-carrier protein] reductase: fabG.
(3R)-3-Hydroxyoctadecanoyl-[acyl-carrier protein] <=> (2E)-Octadecenoyl-[acp]. (3R)-3-Hydroxyoctadecanoyl-[acyl-carrier protein] <=> (2E)-Octadecenoyl-[acp] + H2O (R07764, EC 2.3.1.-, 4.2.1.-). Catalysed by 3-hydroxyacyl-[acyl-carrier-protein] dehydratase: fabZ.
(2E)-Octadecenoyl-[acp] <=> Octadecanoyl-[acyl-carrier protein]. (2E)-Octadecenoyl-[acp] + NADH + H+ <=> Octadecanoyl-[acyl-carrier protein] + NAD+ (R07765, EC 1.3.1.9). Catalysed by enoyl-[acyl-carrier protein] reductase I: fabI.
trans-Dec-2-enoyl-[acp] <=> cis-Dec-3-enoyl-[acp] (R07639, EC 5.3.3.14). Catalysed by 3-hydroxyacyl-[acyl-carrier protein] dehydratase / trans-2-decenoyl-[acyl-carrier protein] isomerase: fabA.
Long-chain fatty acid => Long-chain acyl-CoA. ATP + Long-chain fatty acid + CoA <=> AMP + Diphosphate + Long-chain acyl-CoA (R00390, EC 6.2.1.3). Catalysed by long-chain-fatty-acid---CoA ligase: fadD.

This pathway is Fatty acid biosynthesis - Escherichia coli O25b:K100:H4-ST131 EC958 (UPEC).
KEGG pathway ecos00061
Class: Metabolism > Lipid metabolism

Modules complete in this genome
beta-Oxidation, acyl-CoA synthesis (M00086)
Fatty acid biosynthesis, initiation (M00082)
Fatty acid biosynthesis, elongation (M00083)
